penicillin breakdown in an organism or community that the file does not name
Subsystem of SRR9219867.asm1 (Gibbons-Lab/2021_microbiome_course_data), a genome-scale metabolic model of an organism or community that the file does not name. It holds 3 reactions and 4 genes.
The model file names no subsystems; reactions are grouped by the subsystem or pathway that their identifiers have in BiGG, VMH, KEGG or MetaCyc, so a group may be only a fragment of its pathway.

1. 6 aminopenicillanic acid transport via outer membrane porin
   6 Aminopenicillanic acid [extracellular space] <-> 6 Aminopenicillanic acid [periplasm]
   Genes: k141_14_21 or k141_233_20 or k141_245_1 or k141_91_25

2. Penicillin Amidase, EC 3.5.1.11
   H2O + Penicillin G C16H18N2O4S <-> 6 Aminopenicillanic acid + Phenylacetic acid  (periplasm)

3. Penicillin transport via outer membrane porin
   Penicillin G C16H18N2O4S [extracellular space] <-> Penicillin G C16H18N2O4S [periplasm]
   Genes: k141_14_21 or k141_233_20 or k141_245_1 or k141_91_25

Genes: k141_14_21, k141_233_20, k141_245_1, k141_91_25